Enterobacter-Hormaechei (paromita98/RECONSTRUCTION-OF-GENOME-SCALE-METABOLIC-MODEL): assimilatory sulfate reduction III
Organism: Enterobacter hormaechei
5 reactions and 4 genes.

reaction | equation | compartment | EC | gene rule | PMID
rxn00379_c0: ATP:sulfate adenylyltransferase | ATP + Sulfate <=> PPi + APS | cytosol | 2.7.7.4 | NZ_CP035385_1_3696504_3695083 and NZ_CP035385_1_3697422_3696517 | -
rxn05256_c0: AMP,sulfite:thioredoxin-disulfide oxidoreductase(adenosine-5'-phosphosulfate-forming) | APS + trdrd => H+ + AMP + Sulfite + trdox | cytosol | 1.8.4.10 | - | -
rxn00623_c0: hydrogen-sulfide:NADP+ oxidoreductase | 3 H+ + 3 NADPH + Sulfite => 3 H2O + 3 NADP + H2S | cytosol | 1.8.1.2 | NZ_CP035385_1_3702711_3701002 and NZ_CP035385_1_3704516_3702714 | -
rxn02570_c0: Hydrogen selenide:NADP+ oxidoreductase | 3 H2O + 4 NADP + Selenide <=> 2 H+ + 4 NADPH + Selenite | cytosol | 1.8.1.2 | NZ_CP035385_1_3702711_3701002 and NZ_CP035385_1_3704516_3702714 | -
rxn03373_c0: ATP:selenate adenylyltransferase | ATP + Selenate => PPi + H+ + Adenylylselenate | cytosol | 2.7.7.4 | NZ_CP035385_1_3696504_3695083 and NZ_CP035385_1_3697422_3696517 | -